# Nicotinate and nicotinamide metabolism - Yersinia pestis Antiqua (biovar Antiqua)
KEGG pathway ypa00760
Organism: Yersinia pestis Antiqua (biovar Antiqua) (Prokaryotes > Bacteria > Enterobacteria > Yersinia)
Derived from the reference map by orthology, which does not show that the pathway is active here.
Class: Metabolism > Metabolism of cofactors and vitamins

[NAD biosynthesis, aspartate => quinolinate => NAD (module M00115, complete in this genome)]
Step 1: L-Aspartate => Iminoaspartate. L-Aspartate + Oxygen <=> Iminoaspartate + Hydrogen peroxide (R00481, EC 1.4.3.16). Catalysed by L-aspartate oxidase: YPA_2444.
Step 2: Iminoaspartate => Quinolinate. Quinolinate + 2 H2O + Orthophosphate <=> Iminoaspartate + Glycerone phosphate (R04292, EC 2.5.1.72). Catalysed by quinolinate synthase: YPA_0605.
Step 3: Quinolinate => Nicotinate D-ribonucleotide. Nicotinate D-ribonucleotide + Diphosphate + CO2 <=> Quinolinate + 5-Phospho-alpha-D-ribose 1-diphosphate (R03348, EC 2.4.2.19). Catalysed by nicotinate-nucleotide pyrophosphorylase (carboxylating): YPA_2926.
Step 4: Nicotinate D-ribonucleotide <=> Deamino-NAD+. ATP + Nicotinate D-ribonucleotide <=> Diphosphate + Deamino-NAD+ (R03005, EC 2.7.7.1, 2.7.7.18). Catalysed by nicotinate-nucleotide adenylyltransferase: YPA_2490; HTH-type transcriptional regulator, transcriptional repressor of NAD biosynthesis genes: YPA_3840.
Step 5: Deamino-NAD+ => NAD+. ATP + Deamino-NAD+ + L-Glutamine + H2O <=> AMP + Diphosphate + NAD+ + L-Glutamate (R00257, EC 6.3.5.1). Catalysed by NAD+ synthase (glutamine-hydrolysing): YPA_2352.

[Further reactions]
  Succinate semialdehyde => Succinate. Succinate semialdehyde + NAD+ + H2O <=> Succinate + NADH + H+ (R00713, EC 1.2.1.16). Catalysed by succinate-semialdehyde dehydrogenase / glutarate-semialdehyde dehydrogenase: YPA_1008, YPA_3700.
  Succinate semialdehyde => Succinate. Succinate semialdehyde + NADP+ + H2O <=> Succinate + NADPH + H+ (R00714, EC 1.2.1.16, 1.2.1.79). Catalysed by succinate-semialdehyde dehydrogenase / glutarate-semialdehyde dehydrogenase: YPA_1008, YPA_3700.
  Nicotinate D-ribonucleotide <=> Nicotinate. Nicotinate D-ribonucleotide + Diphosphate + ADP + Orthophosphate <=> Nicotinate + 5-Phospho-alpha-D-ribose 1-diphosphate + ATP + H2O + H+ (R01724, EC 6.3.4.21). Catalysed by nicotinate phosphoribosyltransferase: YPA_0708.
  Nicotinate D-ribonucleotide => Nicotinate D-ribonucleoside. Nicotinate D-ribonucleotide + H2O <=> Nicotinate D-ribonucleoside + Orthophosphate (R03346, EC 3.1.3.5). Catalysed by 5'-nucleotidase: YPA_2473; 5'/3'-nucleotidase: YPA_2785; 5'-nucleotidase / UDP-sugar diphosphatase: YPA_2586, YPA_2587.
  Nicotinate D-ribonucleoside <=> Nicotinate. Nicotinate D-ribonucleoside + Orthophosphate <=> Nicotinate + alpha-D-Ribose 1-phosphate + H+ (R02295, EC 2.4.2.1). Catalysed by purine-nucleoside phosphorylase: YPA_1079; purine-nucleoside phosphorylase: YPA_3844.
  Deamino-NAD+ => Nicotinate D-ribonucleotide. Deamino-NAD+ + H2O <=> AMP + Nicotinate D-ribonucleotide (R03004, EC 3.6.1.22, 3.6.1.9). Catalysed by NAD+ diphosphatase: YPA_3609; nucleoside triphosphate diphosphatase: YPA_2876.
  Nicotinamide => Nicotinate. Nicotinamide + H2O <=> Nicotinate + Ammonia (R01268, EC 3.5.1.19). Catalysed by nicotinamidase/pyrazinamidase: YPA_1517.
  NAD+ => Nicotinamide D-ribonucleotide. NAD+ + H2O <=> AMP + Nicotinamide D-ribonucleotide (R00103, EC 3.6.1.22, 3.6.1.9). Catalysed by NAD+ diphosphatase: YPA_3609; nucleoside triphosphate diphosphatase: YPA_2876.
  Nicotinamide D-ribonucleotide <=> NAD+. ATP + Nicotinamide D-ribonucleotide <=> Diphosphate + NAD+ (R00137, EC 2.7.7.1, 2.7.7.18). Catalysed by nicotinate-nucleotide adenylyltransferase: YPA_2490; HTH-type transcriptional regulator, transcriptional repressor of NAD biosynthesis genes: YPA_3840.
  NAD+ => NADP+. ATP + NAD+ <=> ADP + NADP+ (R00104, EC 2.7.1.23). Catalysed by NAD+ kinase: YPA_0584.
  NAD+ <=> NADP+. NADPH + NAD+ <=> NADP+ + NADH (R00112, EC 1.6.1.1). Catalysed by NAD(P) transhydrogenase: YPA_0108.
  NAD+ => Nicotinamide. NAD+ + Histone N6-acetyl-L-lysine + H2O <=> Nicotinamide + Histone-L-lysine + O-Acetyl-ADP-ribose + H+ (R10633, EC 2.3.1.286). Catalysed by NAD-dependent protein deacetylase/lipoamidase: YPA_1894.
  NAD+ => Nicotinamide. NAD+ + Protein N6-acetyl-L-lysine + H2O <=> Nicotinamide + Protein lysine + O-Acetyl-ADP-ribose + H+ (R10634, EC 2.3.1.286). Catalysed by NAD-dependent protein deacetylase/lipoamidase: YPA_1894.
  NAD+ <=> NADP+. NADPH + NAD+ + H+ <=> NADP+ + NADH + H+ (R13176, EC 7.1.1.1). Catalysed by proton-translocating NAD(P)+ transhydrogenase subunit alpha: YPA_1652; proton-translocating NAD(P)+ transhydrogenase subunit beta: YPA_1651.
  Nicotinamide D-ribonucleotide => Nicotinate D-ribonucleotide. Nicotinamide D-ribonucleotide + H2O <=> Nicotinate D-ribonucleotide + Ammonia (R02322, EC 3.5.1.42). Catalysed by nicotinamide-nucleotide amidase: YPA_2837.
  Nicotinamide D-ribonucleotide => Nicotinamide-beta-riboside. Nicotinamide D-ribonucleotide + H2O <=> Nicotinamide-beta-riboside + Orthophosphate (R02323, EC 3.1.3.5). Catalysed by 5'-nucleotidase: YPA_2473; 5'/3'-nucleotidase: YPA_2785; 5'-nucleotidase / UDP-sugar diphosphatase: YPA_2586, YPA_2587.
  Nicotinamide-beta-riboside <=> Nicotinamide. Nicotinamide-beta-riboside + Orthophosphate <=> Nicotinamide + alpha-D-Ribose 1-phosphate (R02294, EC 2.4.2.1). Catalysed by purine-nucleoside phosphorylase: YPA_1079; purine-nucleoside phosphorylase: YPA_3844.
  Nicotinamide-beta-riboside => Nicotinamide D-ribonucleotide. ATP + Nicotinamide-beta-riboside <=> ADP + Nicotinamide D-ribonucleotide (R02324, EC 2.7.1.22). Catalysed by HTH-type transcriptional regulator, transcriptional repressor of NAD biosynthesis genes: YPA_3840.

[Modules complete in this genome]
  NAD biosynthesis, aspartate => quinolinate => NAD (M00115)
